One subsystem of nonGapfilledEcoliModel (Tjmoutinho/CANYUNs), a genome-scale metabolic model of an organism or community that the file does not name: 63 reactions and 102 genes (part 1 of 2).
The model file names no subsystems; reactions are grouped by the subsystem or pathway that their identifiers have in BiGG, VMH, KEGG or MetaCyc, so a group may be only a fragment of its pathway.

1. ATP synthase (four protons for one ATP) (periplasm), EC 3.6.3.14
   ADP [cytosol] + 4 H+ [periplasm] + Phosphate [cytosol] → ATP [cytosol] + H2O [cytosol] + 3 H+ [cytosol]
   Genes: (fig_511145_12_peg_3856_b3732_VBIEscCol129921_3856_ and fig_511145_12_peg_3857_b3733_VBIEscCol129921_3857_ and fig_511145_12_peg_3858_b3734_VBIEscCol129921_3858_ and fig_511145_12_peg_3861_b3737_VBIEscCol129921_3861_) or (fig_511145_12_peg_3855_b3731_VBIEscCol129921_3855_ and fig_511145_12_peg_3856_b3732_VBIEscCol129921_3856_ and fig_511145_12_peg_3857_b3733_VBIEscCol129921_3857_ and fig_511145_12_peg_3858_b3734_VBIEscCol129921_3858_ and fig_511145_12_peg_3859_b3735_VBIEscCol129921_3859_ and fig_511145_12_peg_3861_b3737_VBIEscCol129921_3861_ and fig_511145_12_peg_3862_b3738_VBIEscCol129921_3862_) or (fig_511145_12_peg_3855_b3731_VBIEscCol129921_3855_ and fig_511145_12_peg_3856_b3732_VBIEscCol129921_3856_ and fig_511145_12_peg_3857_b3733_VBIEscCol129921_3857_ and fig_511145_12_peg_3858_b3734_VBIEscCol129921_3858_ and fig_511145_12_peg_3859_b3735_VBIEscCol129921_3859_ and fig_511145_12_peg_3860_b3736_VBIEscCol129921_3860_ and fig_511145_12_peg_3861_b3737_VBIEscCol129921_3861_ and fig_511145_12_peg_3862_b3738_VBIEscCol129921_3862_) or (fig_511145_12_peg_3855_b3731_VBIEscCol129921_3855_ and fig_511145_12_peg_3856_b3732_VBIEscCol129921_3856_ and fig_511145_12_peg_3857_b3733_VBIEscCol129921_3857_ and fig_511145_12_peg_3858_b3734_VBIEscCol129921_3858_ and fig_511145_12_peg_3859_b3735_VBIEscCol129921_3859_ and fig_511145_12_peg_3861_b3737_VBIEscCol129921_3861_ and fig_511145_12_peg_3862_b3738_VBIEscCol129921_3862_ and fig_511145_12_peg_3863_b3739_VBIEscCol129921_3863_) or (fig_511145_12_peg_3855_b3731_VBIEscCol129921_3855_ and fig_511145_12_peg_3856_b3732_VBIEscCol129921_3856_ and fig_511145_12_peg_3857_b3733_VBIEscCol129921_3857_ and fig_511145_12_peg_3858_b3734_VBIEscCol129921_3858_ and fig_511145_12_peg_3859_b3735_VBIEscCol129921_3859_ and fig_511145_12_peg_3860_b3736_VBIEscCol129921_3860_ and fig_511145_12_peg_3861_b3737_VBIEscCol129921_3861_ and fig_511145_12_peg_3862_b3738_VBIEscCol129921_3862_ and fig_511145_12_peg_3863_b3739_VBIEscCol129921_3863_)

2. Cytochrome oxidase bd (ubiquinol-8: 2 protons)
   2 H+ [cytosol] + 0.5 O2 [cytosol] + Ubiquinol-8 [cytosol] → H2O [cytosol] + 2 H+ [extracellular space] + Ubiquinone-8 [cytosol]
   Genes: (fig_511145_12_peg_1012_b0978_VBIEscCol129921_1012_ and fig_511145_12_peg_1013_b0979_VBIEscCol129921_1013_) or (fig_511145_12_peg_764_b0733_VBIEscCol129921_0764_ and fig_511145_12_peg_765_b0734_VBIEscCol129921_0765_)

3. Cytochrome oxidase bd (ubiquinol-8: 2 protons) (periplasm)
   2 H+ [cytosol] + 0.5 O2 [cytosol] + Ubiquinol-8 [cytosol] → H2O [cytosol] + 2 H+ [periplasm] + Ubiquinone-8 [cytosol]
   Genes: fig_511145_12_peg_1013_b0979_VBIEscCol129921_1013_ or fig_511145_12_peg_765_b0734_VBIEscCol129921_0765_ or (fig_511145_12_peg_1012_b0978_VBIEscCol129921_1012_ and fig_511145_12_peg_1013_b0979_VBIEscCol129921_1013_) or (fig_511145_12_peg_764_b0733_VBIEscCol129921_0764_ and fig_511145_12_peg_765_b0734_VBIEscCol129921_0765_)

4. Cytochrome oxidase bo3 (ubiquinol-8: 2.5 protons)
   2.5 H+ [cytosol] + 0.5 O2 [cytosol] + Ubiquinol-8 [cytosol] → H2O [cytosol] + 2.5 H+ [extracellular space] + Ubiquinone-8 [cytosol]
   Genes: fig_511145_12_peg_446_b0429_VBIEscCol129921_0446_ and fig_511145_12_peg_447_b0430_VBIEscCol129921_0447_ and fig_511145_12_peg_448_b0431_VBIEscCol129921_0448_ and fig_511145_12_peg_449_b0432_VBIEscCol129921_0449_

5. Cytochrome oxidase bo3 (ubiquinol-8: 4 protons) (periplasm)
   4 H+ [cytosol] + 0.5 O2 [cytosol] + Ubiquinol-8 [cytosol] → H2O [cytosol] + 4 H+ [periplasm] + Ubiquinone-8 [cytosol]
   Genes: fig_511145_12_peg_446_b0429_VBIEscCol129921_0446_ or (fig_511145_12_peg_446_b0429_VBIEscCol129921_0446_ and fig_511145_12_peg_448_b0431_VBIEscCol129921_0448_ and fig_511145_12_peg_449_b0432_VBIEscCol129921_0449_) or (fig_511145_12_peg_447_b0430_VBIEscCol129921_0447_ and fig_511145_12_peg_448_b0431_VBIEscCol129921_0448_ and fig_511145_12_peg_449_b0432_VBIEscCol129921_0449_) or (fig_511145_12_peg_446_b0429_VBIEscCol129921_0446_ and fig_511145_12_peg_447_b0430_VBIEscCol129921_0447_ and fig_511145_12_peg_448_b0431_VBIEscCol129921_0448_ and fig_511145_12_peg_449_b0432_VBIEscCol129921_0449_)

6. Formate dehydrogenase (quinone-8: 2 protons), EC 1.2.2.1
   Formate [cytosol] + 3 H+ [cytosol] + Ubiquinone-8 [cytosol] → CO2 [cytosol] + 2 H+ [extracellular space] + Ubiquinol-8 [cytosol]
   Genes: fig_511145_12_peg_4203_b4079_VBIEscCol129921_4203_ or (fig_511145_12_peg_1540_b1474_VBIEscCol129921_1540_ and fig_511145_12_peg_1541_b1475_VBIEscCol129921_1541_ and fig_511145_12_peg_1542_b1476_VBIEscCol129921_1542_) or (fig_511145_12_peg_4006_b3892_VBIEscCol129921_4006_ and fig_511145_12_peg_4007_b3893_VBIEscCol129921_4007_ and fig_511145_12_peg_4008_b3894_VBIEscCol129921_4008_)

7. Formate dehydrogenase (quinone-8) (periplasm)
   Formate [periplasm] + 2 H+ [cytosol] + Ubiquinone-8 [cytosol] → CO2 [periplasm] + H+ [periplasm] + Ubiquinol-8 [cytosol]
   Genes: fig_511145_12_peg_1540_b1474_VBIEscCol129921_1540_ or (fig_511145_12_peg_1540_b1474_VBIEscCol129921_1540_ and fig_511145_12_peg_4006_b3892_VBIEscCol129921_4006_) or (fig_511145_12_peg_1541_b1475_VBIEscCol129921_1541_ and fig_511145_12_peg_1542_b1476_VBIEscCol129921_1542_) or (fig_511145_12_peg_4006_b3892_VBIEscCol129921_4006_ and fig_511145_12_peg_4007_b3893_VBIEscCol129921_4007_) or (fig_511145_12_peg_1540_b1474_VBIEscCol129921_1540_ and fig_511145_12_peg_1541_b1475_VBIEscCol129921_1541_ and fig_511145_12_peg_1542_b1476_VBIEscCol129921_1542_) or (fig_511145_12_peg_1540_b1474_VBIEscCol129921_1540_ and fig_511145_12_peg_4006_b3892_VBIEscCol129921_4006_ and fig_511145_12_peg_4007_b3893_VBIEscCol129921_4007_) or (fig_511145_12_peg_4006_b3892_VBIEscCol129921_4006_ and fig_511145_12_peg_4007_b3893_VBIEscCol129921_4007_ and fig_511145_12_peg_4008_b3894_VBIEscCol129921_4008_)

8. Formate dehydrogenase (quinone-8) (periplasm), EC 1.2.2.1
   Formate [periplasm] + 2 H+ [cytosol] + Ubiquinone-8 [cytosol] → CO2 [cytosol] + H+ [periplasm] + Ubiquinol-8 [cytosol]
   Genes: (fig_511145_12_peg_1541_b1475_VBIEscCol129921_1541_ and fig_511145_12_peg_1542_b1476_VBIEscCol129921_1542_) or (fig_511145_12_peg_4006_b3892_VBIEscCol129921_4006_ and fig_511145_12_peg_4007_b3893_VBIEscCol129921_4007_) or (fig_511145_12_peg_1540_b1474_VBIEscCol129921_1540_ and fig_511145_12_peg_1541_b1475_VBIEscCol129921_1541_ and fig_511145_12_peg_1542_b1476_VBIEscCol129921_1542_) or (fig_511145_12_peg_4006_b3892_VBIEscCol129921_4006_ and fig_511145_12_peg_4007_b3893_VBIEscCol129921_4007_ and fig_511145_12_peg_4008_b3894_VBIEscCol129921_4008_)

9. Glycerol-3-phosphate dehydrogenase (ubiquinone-8)
   Glycerol 3-phosphate + Ubiquinone-8 → Dihydroxyacetone phosphate + Ubiquinol-8  (cytosol)
   Genes: fig_511145_12_peg_3521_b3426_VBIEscCol129921_3521_ or (fig_511145_12_peg_2330_b2241_VBIEscCol129921_2330_ and fig_511145_12_peg_2331_b2242_VBIEscCol129921_2331_ and fig_511145_12_peg_2332_b2243_VBIEscCol129921_2332_)

10. Glucose dehydrogenase (ubiquinone-8 as acceptor)
   D-Glucose [extracellular space] + H2O [extracellular space] + Ubiquinone-8 [cytosol] → D-Gluconate [extracellular space] + H+ [extracellular space] + Ubiquinol-8 [cytosol]
   Genes: fig_511145_12_peg_127_b0124_VBIEscCol129921_0127_

11. Glucose dehydrogenase (ubiquinone-8 as acceptor) (periplasm)
   D-Glucose [periplasm] + H2O [periplasm] + Ubiquinone-8 [cytosol] → D-Gluconate [periplasm] + H+ [periplasm] + Ubiquinol-8 [cytosol]
   Genes: fig_511145_12_peg_127_b0124_VBIEscCol129921_0127_ or fig_511145_12_peg_864_b0837_VBIEscCol129921_0864_

12. Hydrogenase (ubiquinone-8: 2 protons)
   H2 [cytosol] + 2 H+ [cytosol] + Ubiquinone-8 [cytosol] → 2 H+ [extracellular space] + Ubiquinol-8 [cytosol]
   Genes: (fig_511145_12_peg_3089_b2994_VBIEscCol129921_3089_ and fig_511145_12_peg_3092_b2997_VBIEscCol129921_3092_) or (fig_511145_12_peg_1006_b0972_VBIEscCol129921_1006_ and fig_511145_12_peg_1007_b0973_VBIEscCol129921_1007_ and fig_511145_12_peg_1008_b0974_VBIEscCol129921_1008_) or (fig_511145_12_peg_2811_b2719_VBIEscCol129921_2811_ and fig_511145_12_peg_2812_b2720_VBIEscCol129921_2812_ and fig_511145_12_peg_2813_b2721_VBIEscCol129921_2813_ and fig_511145_12_peg_2814_b2722_VBIEscCol129921_2814_ and fig_511145_12_peg_2815_b2723_VBIEscCol129921_2815_ and fig_511145_12_peg_2816_b2724_VBIEscCol129921_2816_)

13. Hydrogenase (ubiquinone-8: 2 protons) (periplasm)
   H2 [cytosol] + 2 H+ [cytosol] + Ubiquinone-8 [cytosol] → 2 H+ [periplasm] + Ubiquinol-8 [cytosol]
   Genes: (fig_511145_12_peg_1006_b0972_VBIEscCol129921_1006_ and fig_511145_12_peg_1008_b0974_VBIEscCol129921_1008_) or (fig_511145_12_peg_3089_b2994_VBIEscCol129921_3089_ and fig_511145_12_peg_3092_b2997_VBIEscCol129921_3092_) or (fig_511145_12_peg_1006_b0972_VBIEscCol129921_1006_ and fig_511145_12_peg_1007_b0973_VBIEscCol129921_1007_ and fig_511145_12_peg_1008_b0974_VBIEscCol129921_1008_) or (fig_511145_12_peg_2811_b2719_VBIEscCol129921_2811_ and fig_511145_12_peg_2813_b2721_VBIEscCol129921_2813_ and fig_511145_12_peg_2814_b2722_VBIEscCol129921_2814_) or (fig_511145_12_peg_3089_b2994_VBIEscCol129921_3089_ and fig_511145_12_peg_3090_b2995_VBIEscCol129921_3090_ and fig_511145_12_peg_3091_b2996_VBIEscCol129921_3091_ and fig_511145_12_peg_3092_b2997_VBIEscCol129921_3092_) or (fig_511145_12_peg_2811_b2719_VBIEscCol129921_2811_ and fig_511145_12_peg_2812_b2720_VBIEscCol129921_2812_ and fig_511145_12_peg_2813_b2721_VBIEscCol129921_2813_ and fig_511145_12_peg_2814_b2722_VBIEscCol129921_2814_ and fig_511145_12_peg_2816_b2724_VBIEscCol129921_2816_) or (fig_511145_12_peg_2583_b2487_VBIEscCol129921_2583_ and fig_511145_12_peg_2811_b2719_VBIEscCol129921_2811_ and fig_511145_12_peg_2812_b2720_VBIEscCol129921_2812_ and fig_511145_12_peg_2814_b2722_VBIEscCol129921_2814_ and fig_511145_12_peg_2815_b2723_VBIEscCol129921_2815_ and fig_511145_12_peg_2816_b2724_VBIEscCol129921_2816_) or (fig_511145_12_peg_2811_b2719_VBIEscCol129921_2811_ and fig_511145_12_peg_2812_b2720_VBIEscCol129921_2812_ and fig_511145_12_peg_2813_b2721_VBIEscCol129921_2813_ and fig_511145_12_peg_2814_b2722_VBIEscCol129921_2814_ and fig_511145_12_peg_2815_b2723_VBIEscCol129921_2815_ and fig_511145_12_peg_2816_b2724_VBIEscCol129921_2816_)

14. D-lactate dehydrogenase
   D-Lactate + Ubiquinone-8 → Pyruvate + Ubiquinol-8  (cytosol)
   Genes: fig_511145_12_peg_2214_b2133_VBIEscCol129921_2214_

15. Pyruvate oxidase
   H2O + Pyruvate + Ubiquinone-8 → Acetate + CO2 + Ubiquinol-8  (cytosol)
   Genes: fig_511145_12_peg_900_b0871_VBIEscCol129921_0900_

16. L-Lactate dehydrogenase (ubiquinone), EC 1.1.2.3
   L-Lactate + Ubiquinone-8 → Pyruvate + Ubiquinol-8  (cytosol)
   Genes: fig_511145_12_peg_3724_b3605_VBIEscCol129921_3724_ or (fig_511145_12_peg_314_b0306_VBIEscCol129921_0314_ and fig_511145_12_peg_315_b0307_VBIEscCol129921_0315_ and fig_511145_12_peg_316_b0308_VBIEscCol129921_0316_)

17. NADH dehydrogenase (ubiquinone-8 & 3 protons), EC 1.6.5.3
   4 H+ [cytosol] + NADH [cytosol] + Ubiquinone-8 [cytosol] → 3 H+ [extracellular space] + NAD+ [cytosol] + Ubiquinol-8 [cytosol]
   Genes: fig_511145_12_peg_2369_b2276_VBIEscCol129921_2369_ and fig_511145_12_peg_2370_b2277_VBIEscCol129921_2370_ and fig_511145_12_peg_2371_b2278_VBIEscCol129921_2371_ and fig_511145_12_peg_2372_b2279_VBIEscCol129921_2372_ and fig_511145_12_peg_2373_b2280_VBIEscCol129921_2373_ and fig_511145_12_peg_2374_b2281_VBIEscCol129921_2374_ and fig_511145_12_peg_2375_b2282_VBIEscCol129921_2375_ and fig_511145_12_peg_2376_b2283_VBIEscCol129921_2376_ and fig_511145_12_peg_2377_b2284_VBIEscCol129921_2377_ and fig_511145_12_peg_2378_b2285_VBIEscCol129921_2378_ and fig_511145_12_peg_2379_b2286_VBIEscCol129921_2379_ and fig_511145_12_peg_2380_b2287_VBIEscCol129921_2380_ and fig_511145_12_peg_2381_b2288_VBIEscCol129921_2381_

18. NADH dehydrogenase (ubiquinone-8 & 3 protons) (periplasm), EC 1.6.5.3
   4 H+ [cytosol] + NADH [cytosol] + Ubiquinone-8 [cytosol] → 3 H+ [periplasm] + NAD+ [cytosol] + Ubiquinol-8 [cytosol]
   Genes: (fig_511145_12_peg_2372_b2279_VBIEscCol129921_2372_ and fig_511145_12_peg_2374_b2281_VBIEscCol129921_2374_ and fig_511145_12_peg_2375_b2282_VBIEscCol129921_2375_ and fig_511145_12_peg_2377_b2284_VBIEscCol129921_2377_ and fig_511145_12_peg_2379_b2286_VBIEscCol129921_2379_ and fig_511145_12_peg_2380_b2287_VBIEscCol129921_2380_) or (fig_511145_12_peg_2369_b2276_VBIEscCol129921_2369_ and fig_511145_12_peg_2370_b2277_VBIEscCol129921_2370_ and fig_511145_12_peg_2371_b2278_VBIEscCol129921_2371_ and fig_511145_12_peg_2372_b2279_VBIEscCol129921_2372_ and fig_511145_12_peg_2373_b2280_VBIEscCol129921_2373_ and fig_511145_12_peg_2374_b2281_VBIEscCol129921_2374_ and fig_511145_12_peg_2375_b2282_VBIEscCol129921_2375_ and fig_511145_12_peg_2376_b2283_VBIEscCol129921_2376_ and fig_511145_12_peg_2377_b2284_VBIEscCol129921_2377_ and fig_511145_12_peg_2378_b2285_VBIEscCol129921_2378_ and fig_511145_12_peg_2379_b2286_VBIEscCol129921_2379_ and fig_511145_12_peg_2380_b2287_VBIEscCol129921_2380_) or (fig_511145_12_peg_2370_b2277_VBIEscCol129921_2370_ and fig_511145_12_peg_2371_b2278_VBIEscCol129921_2371_ and fig_511145_12_peg_2372_b2279_VBIEscCol129921_2372_ and fig_511145_12_peg_2373_b2280_VBIEscCol129921_2373_ and fig_511145_12_peg_2374_b2281_VBIEscCol129921_2374_ and fig_511145_12_peg_2375_b2282_VBIEscCol129921_2375_ and fig_511145_12_peg_2376_b2283_VBIEscCol129921_2376_ and fig_511145_12_peg_2377_b2284_VBIEscCol129921_2377_ and fig_511145_12_peg_2378_b2285_VBIEscCol129921_2378_ and fig_511145_12_peg_2379_b2286_VBIEscCol129921_2379_ and fig_511145_12_peg_2380_b2287_VBIEscCol129921_2380_ and fig_511145_12_peg_2381_b2288_VBIEscCol129921_2381_) or (fig_511145_12_peg_2369_b2276_VBIEscCol129921_2369_ and fig_511145_12_peg_2370_b2277_VBIEscCol129921_2370_ and fig_511145_12_peg_2371_b2278_VBIEscCol129921_2371_ and fig_511145_12_peg_2372_b2279_VBIEscCol129921_2372_ and fig_511145_12_peg_2373_b2280_VBIEscCol129921_2373_ and fig_511145_12_peg_2374_b2281_VBIEscCol129921_2374_ and fig_511145_12_peg_2375_b2282_VBIEscCol129921_2375_ and fig_511145_12_peg_2376_b2283_VBIEscCol129921_2376_ and fig_511145_12_peg_2377_b2284_VBIEscCol129921_2377_ and fig_511145_12_peg_2378_b2285_VBIEscCol129921_2378_ and fig_511145_12_peg_2379_b2286_VBIEscCol129921_2379_ and fig_511145_12_peg_2380_b2287_VBIEscCol129921_2380_ and fig_511145_12_peg_2381_b2288_VBIEscCol129921_2381_)

19. NADH dehydrogenase (ubiquinone-8 )
   H+ + NADH + Ubiquinone-8 → NAD+ + Ubiquinol-8  (cytosol)
   Genes: fig_511145_12_peg_1153_b1109_VBIEscCol129921_1153_

20. NADPH Quinone Reductase (Ubiquinone-8)
   H+ + NADPH + Ubiquinone-8 → NADP+ + Ubiquinol-8  (cytosol)
   Genes: fig_511145_12_peg_3120_b3028_VBIEscCol129921_3120_ or fig_511145_12_peg_4169_b4051_VBIEscCol129921_4169_ or fig_511145_12_peg_47_b0046_VBIEscCol129921_0047_

21. NAD transhydrogenase, EC 1.6.1.1, 1.6.1.2, 1.6.1.3
   NAD+ + NADPH → NADH + NADP+  (cytosol)
   Genes: fig_511145_12_peg_1673_b1602_VBIEscCol129921_1673_ or fig_511145_12_peg_4083_b3962_VBIEscCol129921_4083_ or (fig_511145_12_peg_1673_b1602_VBIEscCol129921_1673_ and fig_511145_12_peg_1674_b1603_VBIEscCol129921_1674_)

22. Nitrate reductase (Ubiquinol-8)
   2 H+ [cytosol] + Nitrate [cytosol] + Ubiquinol-8 [cytosol] → H2O [cytosol] + 2 H+ [extracellular space] + Nitrite [cytosol] + Ubiquinone-8 [cytosol]
   Genes: fig_511145_12_peg_1276_b1224_VBIEscCol129921_1276_ and fig_511145_12_peg_1277_b1225_VBIEscCol129921_1277_ and fig_511145_12_peg_1278_b1226_VBIEscCol129921_1278_ and fig_511145_12_peg_1279_b1227_VBIEscCol129921_1279_

23. Nitrite Reductase (NADH), EC 1.7.1.15, 1.7.1.4
   5 H+ + 3 NADH + Nitrite → 2 H2O + 3 NAD+ + Ammonium  (cytosol)
   Genes: fig_511145_12_peg_3459_b3365_VBIEscCol129921_3459_ or fig_511145_12_peg_3460_b3366_VBIEscCol129921_3460_ or (fig_511145_12_peg_3459_b3365_VBIEscCol129921_3459_ and fig_511145_12_peg_3460_b3366_VBIEscCol129921_3460_)

24. Nitrate reductase (Ubiquinol-8) (periplasm)
   2 H+ [cytosol] + Nitrate [cytosol] + Ubiquinol-8 [cytosol] → H2O [cytosol] + 2 H+ [periplasm] + Nitrite [cytosol] + Ubiquinone-8 [cytosol]
   Genes: fig_511145_12_peg_1533_b1467_VBIEscCol129921_1533_ or (fig_511145_12_peg_1276_b1224_VBIEscCol129921_1276_ and fig_511145_12_peg_1277_b1225_VBIEscCol129921_1277_ and fig_511145_12_peg_1279_b1227_VBIEscCol129921_1279_) or (fig_511145_12_peg_1276_b1224_VBIEscCol129921_1276_ and fig_511145_12_peg_1277_b1225_VBIEscCol129921_1277_ and fig_511145_12_peg_1532_b1466_VBIEscCol129921_1532_) or (fig_511145_12_peg_1277_b1225_VBIEscCol129921_1277_ and fig_511145_12_peg_1278_b1226_VBIEscCol129921_1278_ and fig_511145_12_peg_1279_b1227_VBIEscCol129921_1279_) or (fig_511145_12_peg_1532_b1466_VBIEscCol129921_1532_ and fig_511145_12_peg_1533_b1467_VBIEscCol129921_1533_ and fig_511145_12_peg_1534_b1468_VBIEscCol129921_1534_) or (fig_511145_12_peg_1276_b1224_VBIEscCol129921_1276_ and fig_511145_12_peg_1277_b1225_VBIEscCol129921_1277_ and fig_511145_12_peg_1278_b1226_VBIEscCol129921_1278_ and fig_511145_12_peg_1279_b1227_VBIEscCol129921_1279_) or (fig_511145_12_peg_1276_b1224_VBIEscCol129921_1276_ and fig_511145_12_peg_1277_b1225_VBIEscCol129921_1277_ and fig_511145_12_peg_1531_b1465_VBIEscCol129921_1531_ and fig_511145_12_peg_1532_b1466_VBIEscCol129921_1532_) or (fig_511145_12_peg_1531_b1465_VBIEscCol129921_1531_ and fig_511145_12_peg_1532_b1466_VBIEscCol129921_1532_ and fig_511145_12_peg_1533_b1467_VBIEscCol129921_1533_ and fig_511145_12_peg_1534_b1468_VBIEscCol129921_1534_)

25. Quinol monooxygenase (Ubiquinol-8)
   2 O2 + Ubiquinol-8 → 2 H+ + 2 Superoxide anion + Ubiquinone-8  (cytosol)
   Genes: fig_511145_12_peg_3121_b3029_VBIEscCol129921_3121_

26. Succinate dehyrdogenase
   FADH2 + Ubiquinone-8 → FAD + Ubiquinol-8  (cytosol)
   Genes: fig_511145_12_peg_751_b0721_VBIEscCol129921_0751_ and fig_511145_12_peg_752_b0722_VBIEscCol129921_0752_ and fig_511145_12_peg_753_b0723_VBIEscCol129921_0753_ and fig_511145_12_peg_754_b0724_VBIEscCol129921_0754_

27. Tetrathionate Dehydrogenase ubiquinone 8  periplasm
   Ubiquinol-8 [cytosol] + Tetrathionate [periplasm] → 2 H+ [periplasm] + Ubiquinone-8 [cytosol] + 2 Thiosulfate [periplasm]

28. NAD(P) transhydrogenase, EC 1.6.1.1
   2 H+ [extracellular space] + NADH [cytosol] + NADP+ [cytosol] → 2 H+ [cytosol] + NAD+ [cytosol] + NADPH [cytosol]
   Genes: fig_511145_12_peg_1673_b1602_VBIEscCol129921_1673_ and fig_511145_12_peg_1674_b1603_VBIEscCol129921_1674_

29. NAD(P) transhydrogenase (periplasm), EC 1.6.1.1
   2 H+ [periplasm] + NADH [cytosol] + NADP+ [cytosol] → 2 H+ [cytosol] + NAD+ [cytosol] + NADPH [cytosol]
   Genes: fig_511145_12_peg_1673_b1602_VBIEscCol129921_1673_ or (fig_511145_12_peg_1673_b1602_VBIEscCol129921_1673_ and fig_511145_12_peg_1674_b1603_VBIEscCol129921_1674_)

30. Thioredoxin reductase (NADPH), EC 1.6.4.5, 1.8.1.9
   H+ + NADPH + Oxidized thioredoxin → NADP+ + Reduced thioredoxin  (cytosol)
   Genes: fig_511145_12_peg_513_b0492_VBIEscCol129921_0513_ or fig_511145_12_peg_636_b0606_VBIEscCol129921_0636_ or fig_511145_12_peg_917_b0888_VBIEscCol129921_0917_ or (fig_511145_12_peg_2685_b2582_VBIEscCol129921_2685_ and fig_511145_12_peg_917_b0888_VBIEscCol129921_0917_) or (fig_511145_12_peg_3896_b3781_VBIEscCol129921_3896_ and fig_511145_12_peg_917_b0888_VBIEscCol129921_0917_)

31. Crotonobetainyl-CoA: carnitine CoA transferase, EC 2.8.3.21
   L-Carnitine + Crotonobetainyl-CoA ⇌ L-Carnitinyl-CoA + Crotonobetaine  (cytosol)
   Genes: fig_511145_12_peg_37_b0038_VBIEscCol129921_0037_

32. Carnityl-CoA dehydratse, EC 4.2.1.149
   L-Carnitinyl-CoA ⇌ Crotonobetainyl-CoA + H2O  (cytosol)
   Genes: fig_511145_12_peg_35_b0036_VBIEscCol129921_0035_

33. Cytochrome oxidase bd (menaquinol-8: 2 protons) (periplasm)
   2 H+ [cytosol] + Menaquinol 8 [cytosol] + 0.5 O2 [cytosol] → H2O [cytosol] + 2 H+ [periplasm] + Menaquinone 8 [cytosol]
   Genes: fig_511145_12_peg_1013_b0979_VBIEscCol129921_1013_ or (fig_511145_12_peg_1012_b0978_VBIEscCol129921_1012_ and fig_511145_12_peg_1013_b0979_VBIEscCol129921_1013_)

34. Formate Dehydrogenase (menaquinone-8: 2 protons), EC 1.2.2.1
   Formate [cytosol] + 3 H+ [cytosol] + Menaquinone 8 [cytosol] → CO2 [cytosol] + 2 H+ [extracellular space] + Menaquinol 8 [cytosol]
   Genes: (fig_511145_12_peg_1540_b1474_VBIEscCol129921_1540_ and fig_511145_12_peg_1541_b1475_VBIEscCol129921_1541_ and fig_511145_12_peg_1542_b1476_VBIEscCol129921_1542_) or (fig_511145_12_peg_4006_b3892_VBIEscCol129921_4006_ and fig_511145_12_peg_4007_b3893_VBIEscCol129921_4007_ and fig_511145_12_peg_4008_b3894_VBIEscCol129921_4008_)

Subsystem: Oxidative Phosphorylation